AGORA2 Escherichia coli DEC15E: Transport, periplasmatic (part 2 of 6)
Organism: Escherichia coli DEC15E
1150 reactions.

reaction | equation | compartment | EC | gene rule | PMID
L-alanyl-L-glutamine diffusion extracellular to periplasm | L-alanyl-L-glutamine [extracellular space] ⇌ L-alanyl-L-glutamine [periplasm] | several | - | - | -
L-alanyl-L-glutamine transport via ABC system, periplasmatic | L-alanyl-L-glutamine [periplasm] + ATP [cytosol] + Water [cytosol] → ADP [cytosol] + L-alanyl-L-glutamine [cytosol] + proton [cytosol] + hydrogenphosphate [cytosol] | several | - | - | -
L-alanyl-L-glutamate diffusion extracellular to periplasm | L-alanyl-L-glutamate [extracellular space] ⇌ L-alanyl-L-glutamate [periplasm] | several | - | - | -
L-alanyl-L-glutamate transport via ABC system, periplasmatic | L-alanyl-L-glutamate [periplasm] + ATP [cytosol] + Water [cytosol] → ADP [cytosol] + L-alanyl-L-glutamate [cytosol] + proton [cytosol] + hydrogenphosphate [cytosol] | several | - | - | -
L-alanylglycine diffusion extracellular to periplasm | L-alanylglycine [extracellular space] ⇌ L-alanylglycine [periplasm] | several | - | - | -
L-alanylglycine transport via ABC system, periplasmatic | L-alanylglycine [periplasm] + ATP [cytosol] + Water [cytosol] → ADP [cytosol] + L-alanylglycine [cytosol] + proton [cytosol] + hydrogenphosphate [cytosol] | several | - | - | -
L-alanyl-L-histidine diffusion extracellular to periplasm | L-alanyl-L-histidine [extracellular space] ⇌ L-alanyl-L-histidine [periplasm] | several | - | - | -
L-alanyl-L-histidine transport via ABC system, periplasmatic | L-alanyl-L-histidine [periplasm] + ATP [cytosol] + Water [cytosol] → ADP [cytosol] + L-alanyl-L-histidine [cytosol] + proton [cytosol] + hydrogenphosphate [cytosol] | several | - | - | -
L-alanyl-L-leucine diffusion extracellular to periplasm | L-alanyl-L-leucine [extracellular space] ⇌ L-alanyl-L-leucine [periplasm] | several | - | - | -
L-alanyl-L-leucine transport via ABC system, periplasmatic | L-alanyl-L-leucine [periplasm] + ATP [cytosol] + Water [cytosol] → ADP [cytosol] + L-alanyl-L-leucine [cytosol] + proton [cytosol] + hydrogenphosphate [cytosol] | several | - | - | -
L-alanyl-L-threonine diffusion extracellular to periplasm | L-alanyl-L-threonine [extracellular space] ⇌ L-alanyl-L-threonine [periplasm] | several | - | - | -
L-alanyl-L-threonine transport via ABC system, periplasmatic | L-alanyl-L-threonine [periplasm] + ATP [cytosol] + Water [cytosol] → ADP [cytosol] + L-alanyl-L-threonine [cytosol] + proton [cytosol] + hydrogenphosphate [cytosol] | several | - | - | -
D-alanine diffusion extracellular to periplasm | D-alanine [extracellular space] ⇌ D-alanine [periplasm] | several | - | - | -
D-Alanine Transport via Proton Symport, periplasmatic | D-alanine [periplasm] + proton [periplasm] ⇌ D-alanine [cytosol] + proton [cytosol] | several | - | - | -
L-alanine diffusion extracellular to periplasm | L-alanine [extracellular space] ⇌ L-alanine [periplasm] | several | - | - | -
Transport of Alanine via Pat4, periplasmatic | L-alanine [periplasm] ⇌ L-alanine [cytosol] | several | - | - | -
L-alanine transport in via proton symport, periplasmatic | L-alanine [periplasm] + proton [periplasm] → L-alanine [cytosol] + proton [cytosol] | several | - | - | -
Allantoin diffusion extracellular to periplasm | Allantoin [extracellular space] ⇌ Allantoin [periplasm] | several | - | - | -
Allatoin transport in via proton symport, periplasmatic | Allantoin [periplasm] + proton [periplasm] ⇌ Allantoin [cytosol] + proton [cytosol] | several | - | - | -
4-Hydroxyalprazolam Glucuronide diffusion extracellular to periplasm | 4-Hydroxyalprazolam Glucuronide [extracellular space] ⇌ 4-Hydroxyalprazolam Glucuronide [periplasm] | several | - | - | -
Glucuronate transport in via proton symport 4-Hydroxyalprazolam Glucuronide, periplasmatic | 4-Hydroxyalprazolam Glucuronide [periplasm] + proton [periplasm] → 4-Hydroxyalprazolam Glucuronide [cytosol] + proton [cytosol] | several | - | - | -
beta-glucuronidase reaction product export 4-Hydroxyalprazolam, periplasmatic | 4-Hydroxyalprazolam [cytosol] → 4-Hydroxyalprazolam [periplasm] | several | - | - | -
4-Hydroxyalprazolam diffusion extracellular to periplasm | 4-Hydroxyalprazolam [extracellular space] ⇌ 4-Hydroxyalprazolam [periplasm] | several | - | - | -
Alpha-Hydroxyalprazolam Glucuronide diffusion extracellular to periplasm | Alpha-Hydroxyalprazolam Glucuronide [extracellular space] ⇌ Alpha-Hydroxyalprazolam Glucuronide [periplasm] | several | - | - | -
Glucuronate transport in via proton symport Alpha-Hydroxyalprazolam Glucuronide, periplasmatic | Alpha-Hydroxyalprazolam Glucuronide [periplasm] + proton [periplasm] → Alpha-Hydroxyalprazolam Glucuronide [cytosol] + proton [cytosol] | several | - | - | -
beta-glucuronidase reaction product export Alpha-Hydroxyalprazolam, periplasmatic | Alpha-Hydroxyalprazolam [cytosol] → Alpha-Hydroxyalprazolam [periplasm] | several | - | - | -
Alpha-Hydroxyalprazolam diffusion extracellular to periplasm | Alpha-Hydroxyalprazolam [extracellular space] ⇌ Alpha-Hydroxyalprazolam [periplasm] | several | - | - | -
Desmethylalfentanil Glucuronide (AM14 Glucuronide) diffusion extracellular to periplasm | Desmethylalfentanil Glucuronide (AM14 Glucuronide) [extracellular space] ⇌ Desmethylalfentanil Glucuronide (AM14 Glucuronide) [periplasm] | several | - | - | -
Glucuronate transport in via proton symport Desmethylalfentanil Glucuronide (AM14 Glucuronide), periplasmatic | Desmethylalfentanil Glucuronide (AM14 Glucuronide) [periplasm] + proton [periplasm] → Desmethylalfentanil Glucuronide (AM14 Glucuronide) [cytosol] + proton [cytosol] | several | - | - | -
beta-glucuronidase reaction product export Desmethylalfentanil (AM14), periplasmatic | Desmethylalfentanil (AM14) [cytosol] → Desmethylalfentanil (AM14) [periplasm] | several | - | - | -
Desmethylalfentanil (AM14) diffusion extracellular to periplasm | Desmethylalfentanil (AM14) [extracellular space] ⇌ Desmethylalfentanil (AM14) [periplasm] | several | - | - | -
beta-glucuronidase reaction product export AM1c (cyclosporine), periplasmatic | AM1c (cyclosporine) [cytosol] → AM1c (cyclosporine) [periplasm] | several | - | - | -
AM1c (cyclosporine) diffusion extracellular to periplasm | AM1c (cyclosporine) [extracellular space] ⇌ AM1c (cyclosporine) [periplasm] | several | - | - | -
AM1c-glucuronide (cyclosporine) diffusion extracellular to periplasm | AM1c-glucuronide (cyclosporine) [extracellular space] ⇌ AM1c-glucuronide (cyclosporine) [periplasm] | several | - | - | -
Glucuronate transport in via proton symport AM1c-glucuronide (cyclosporine), periplasmatic | AM1c-glucuronide (cyclosporine) [periplasm] + proton [periplasm] → AM1c-glucuronide (cyclosporine) [cytosol] + proton [cytosol] | several | - | - | -
N-(4-Hydroxyphenyl)Propanamide Glucuronide (AM5 Glucuronide) diffusion extracellular to periplasm | N-(4-Hydroxyphenyl)Propanamide Glucuronide (AM5 Glucuronide) [extracellular space] ⇌ N-(4-Hydroxyphenyl)Propanamide Glucuronide (AM5 Glucuronide) [periplasm] | several | - | - | -
Glucuronate transport in via proton symport N-(4-Hydroxyphenyl)Propanamide Glucuronide (AM5 Glucuronide), periplasmatic | N-(4-Hydroxyphenyl)Propanamide Glucuronide (AM5 Glucuronide) [periplasm] + proton [periplasm] → N-(4-Hydroxyphenyl)Propanamide Glucuronide (AM5 Glucuronide) [cytosol] + proton [cytosol] | several | - | - | -
beta-glucuronidase reaction product export N-(4-Hydroxyphenyl)Propanamide (AM5), periplasmatic | N-(4-Hydroxyphenyl)Propanamide (AM5) [cytosol] → N-(4-Hydroxyphenyl)Propanamide (AM5) [periplasm] | several | - | - | -
N-(4-Hydroxyphenyl)Propanamide (AM5) diffusion extracellular to periplasm | N-(4-Hydroxyphenyl)Propanamide (AM5) [extracellular space] ⇌ N-(4-Hydroxyphenyl)Propanamide (AM5) [periplasm] | several | - | - | -
Desmethylnoralfentanil Glucuronide (AM6 Glucuronide) diffusion extracellular to periplasm | Desmethylnoralfentanil Glucuronide (AM6 Glucuronide) [extracellular space] ⇌ Desmethylnoralfentanil Glucuronide (AM6 Glucuronide) [periplasm] | several | - | - | -
Glucuronate transport in via proton symport Desmethylnoralfentanil Glucuronide (AM6 Glucuronide), periplasmatic | Desmethylnoralfentanil Glucuronide (AM6 Glucuronide) [periplasm] + proton [periplasm] → Desmethylnoralfentanil Glucuronide (AM6 Glucuronide) [cytosol] + proton [cytosol] | several | - | - | -
beta-glucuronidase reaction product export Desmethylnoralfentanil (AM6), periplasmatic | Desmethylnoralfentanil (AM6) [cytosol] → Desmethylnoralfentanil (AM6) [periplasm] | several | - | - | -
Desmethylnoralfentanil (AM6) diffusion extracellular to periplasm | Desmethylnoralfentanil (AM6) [extracellular space] ⇌ Desmethylnoralfentanil (AM6) [periplasm] | several | - | - | -
Carboxylamiodarone Glucuronide (M19) diffusion extracellular to periplasm | Carboxylamiodarone Glucuronide (M19) [extracellular space] ⇌ Carboxylamiodarone Glucuronide (M19) [periplasm] | several | - | - | -
Glucuronate transport in via proton symport Carboxylamiodarone Glucuronide (M19), periplasmatic | Carboxylamiodarone Glucuronide (M19) [periplasm] + proton [periplasm] → Carboxylamiodarone Glucuronide (M19) [cytosol] + proton [cytosol] | several | - | - | -
beta-glucuronidase reaction product export Carboxylamiodarone (M12), periplasmatic | Carboxylamiodarone (M12) [cytosol] → Carboxylamiodarone (M12) [periplasm] | several | - | - | -
Carboxylamiodarone (M12) diffusion extracellular to periplasm | Carboxylamiodarone (M12) [extracellular space] ⇌ Carboxylamiodarone (M12) [periplasm] | several | - | - | -
Amiodarone Glucuronide (M16) diffusion extracellular to periplasm | Amiodarone Glucuronide (M16) [extracellular space] ⇌ Amiodarone Glucuronide (M16) [periplasm] | several | - | - | -
Glucuronate transport in via proton symport Amiodarone Glucuronide (M16), periplasmatic | Amiodarone Glucuronide (M16) [periplasm] + proton [periplasm] → Amiodarone Glucuronide (M16) [cytosol] + proton [cytosol] | several | - | - | -
beta-glucuronidase reaction product export Amiodarone, periplasmatic | Amiodarone [cytosol] → Amiodarone [periplasm] | several | - | - | -
Amiodarone diffusion extracellular to periplasm | Amiodarone [extracellular space] ⇌ Amiodarone [periplasm] | several | - | - | -
Amantadine M6 Glucuronide diffusion extracellular to periplasm | Amantadine M6 Glucuronide [extracellular space] ⇌ Amantadine M6 Glucuronide [periplasm] | several | - | - | -
Glucuronate transport in via proton symport Amantadine M6 Glucuronide, periplasmatic | Amantadine M6 Glucuronide [periplasm] + proton [periplasm] → Amantadine M6 Glucuronide [cytosol] + proton [cytosol] | several | - | - | -
beta-glucuronidase reaction product export Oxidation Product Of M3 M6, periplasmatic | Oxidation Product Of M3 M6 [cytosol] → Oxidation Product Of M3 M6 [periplasm] | several | - | - | -
Oxidation Product Of M3 M6 diffusion extracellular to periplasm | Oxidation Product Of M3 M6 [extracellular space] ⇌ Oxidation Product Of M3 M6 [periplasm] | several | - | - | -
4-Aminobenzoylglycine Glucuronide diffusion extracellular to periplasm | 4-Aminobenzoylglycine Glucuronide [extracellular space] ⇌ 4-Aminobenzoylglycine Glucuronide [periplasm] | several | - | - | -
Glucuronate transport in via proton symport 4-Aminobenzoylglycine Glucuronide, periplasmatic | 4-Aminobenzoylglycine Glucuronide [periplasm] + proton [periplasm] → 4-Aminobenzoylglycine Glucuronide [cytosol] + proton [cytosol] | several | - | - | -
beta-glucuronidase reaction product export 4-Aminobenzoylglycine, periplasmatic | 4-Aminobenzoylglycine [cytosol] → 4-Aminobenzoylglycine [periplasm] | several | - | - | -
4-Aminobenzoylglycine diffusion extracellular to periplasm | 4-Aminobenzoylglycine [extracellular space] ⇌ 4-Aminobenzoylglycine [periplasm] | several | - | - | -
7-Amino Nitrozepam diffusion extracellular to periplasm | 7-Amino Nitrozepam [extracellular space] ⇌ 7-Amino Nitrozepam [periplasm] | several | - | - | -
L-arabinose diffusion extracellular to periplasm | L-arabinose [extracellular space] ⇌ L-arabinose [periplasm] | several | - | - | -
L-arabinose transport via ABC system, periplasmatic | L-arabinose [periplasm] + ATP [cytosol] + Water [cytosol] → ADP [cytosol] + L-arabinose [cytosol] + proton [cytosol] + hydrogenphosphate [cytosol] | several | 3.6.3.17 | - | -
L-arabinose transport via proton symport, periplasmatic | L-arabinose [periplasm] + proton [periplasm] ⇌ L-arabinose [cytosol] + proton [cytosol] | several | - | - | -
Arbutin diffusion extracellular to periplasm | Arbutin [extracellular space] ⇌ Arbutin [periplasm] | several | - | - | -
arbutin transport via PEP:Pyr PTS, periplasmatic | Arbutin [periplasm] + Phosphoenolpyruvate [cytosol] → Arbutin 6-phosphate [cytosol] + Pyruvate [cytosol] | several | - | - | -
L-arginine diffusion extracellular to periplasm | L-arginine [extracellular space] ⇌ L-arginine [periplasm] | several | - | - | -
Y+Lat2 Utilized Transport, periplasmatic | L-arginine [periplasm] + Ornithine [cytosol] ⇌ L-arginine [cytosol] + Ornithine [periplasm] | several | - | - | -
ornithine transport via ABC system, periplasmatic | ATP [cytosol] + Water [cytosol] + Ornithine [periplasm] → ADP [cytosol] + proton [cytosol] + Ornithine [cytosol] + hydrogenphosphate [cytosol] | several | 3.6.3.21 | - | -
putrescine/ornithine antiporter, periplasmatic | Ornithine [cytosol] + Putrescine [periplasm] ⇌ Ornithine [periplasm] + Putrescine [cytosol] | several | - | - | -
Ornithine diffusion extracellular to periplasm | Ornithine [extracellular space] ⇌ Ornithine [periplasm] | several | - | - | -
putrescine excretion (cytosol to extracellular), periplasmatic | Putrescine [cytosol] → Putrescine [periplasm] | several | - | - | -
Putrescine-ABC transport, periplasmatic | ATP [cytosol] + Water [cytosol] + Putrescine [periplasm] → ADP [cytosol] + proton [cytosol] + hydrogenphosphate [cytosol] + Putrescine [cytosol] | several | 3.6.3.31 | - | -
putrescine transport in via proton symport, periplasmatic | proton [periplasm] + Putrescine [periplasm] → proton [cytosol] + Putrescine [cytosol] | several | - | - | -
Putrescine diffusion extracellular to periplasm | Putrescine [extracellular space] ⇌ Putrescine [periplasm] | several | - | - | -
L-asparagine diffusion extracellular to periplasm | L-asparagine [extracellular space] ⇌ L-asparagine [periplasm] | several | - | - | -
L-asparagine reversible transport via proton symport, periplasmatic | L-asparagine [periplasm] + proton [periplasm] ⇌ L-asparagine [cytosol] + proton [cytosol] | several | - | - | -
arsenite diffusion extracellular to periplasm | arsenite [extracellular space] ⇌ arsenite [periplasm] | several | - | - | -
arsenite transport via diffusion, periplasmatic | arsenite [periplasm] ⇌ arsenite [cytosol] | several | - | - | -
arsenate diffusion extracellular to periplasm | arsenate [extracellular space] ⇌ arsenate [periplasm] | several | - | - | -
Arsenate transport via permease, periplasmatic | arsenate [periplasm] ⇌ arsenate [cytosol] | several | - | - | -
L-aspartate diffusion extracellular to periplasm | L-aspartate [extracellular space] ⇌ L-aspartate [periplasm] | several | - | - | -
L-aspartate transport via ABC system, periplasmatic | L-aspartate [periplasm] + ATP [cytosol] + Water [cytosol] → ADP [cytosol] + L-aspartate [cytosol] + proton [cytosol] + hydrogenphosphate [cytosol] | several | 3.6.3.21 | - | -
Aspartate transport via proton symport (2 H) irreversible, periplasmatic | L-aspartate [periplasm] + 2 proton [periplasm] → L-aspartate [cytosol] + 2 proton [cytosol] | several | - | - | -
L-asparate transport via proton symport (3 H), periplasmatic | L-aspartate [periplasm] + 3 proton [periplasm] → L-aspartate [cytosol] + 3 proton [cytosol] | several | - | - | -
beta-glucuronidase reaction product export atorvastatin-acid, periplasmatic | atorvastatin-acid [cytosol] → atorvastatin-acid [periplasm] | several | - | - | -
atorvastatin-acid diffusion extracellular to periplasm | atorvastatin-acid [extracellular space] ⇌ atorvastatin-acid [periplasm] | several | - | - | -
atorvastatin-acyl-glucuronide / G2 diffusion extracellular to periplasm | atorvastatin-acyl-glucuronide / G2 [extracellular space] ⇌ atorvastatin-acyl-glucuronide / G2 [periplasm] | several | - | - | -
Glucuronate transport in via proton symport atorvastatin-acyl-glucuronide / G2, periplasmatic | atorvastatin-acyl-glucuronide / G2 [periplasm] + proton [periplasm] → atorvastatin-acyl-glucuronide / G2 [cytosol] + proton [cytosol] | several | - | - | -
atorvastatin-ether-glucuronide -G1 diffusion extracellular to periplasm | atorvastatin-ether-glucuronide -G1 [extracellular space] ⇌ atorvastatin-ether-glucuronide -G1 [periplasm] | several | - | - | -
Glucuronate transport in via proton symport atorvastatin-ether-glucuronide -G1, periplasmatic | atorvastatin-ether-glucuronide -G1 [periplasm] + proton [periplasm] → atorvastatin-ether-glucuronide -G1 [cytosol] + proton [cytosol] | several | - | - | -
atorvastatin-lactone-ether-glucuronide / G3 diffusion extracellular to periplasm | atorvastatin-lactone-ether-glucuronide / G3 [extracellular space] ⇌ atorvastatin-lactone-ether-glucuronide / G3 [periplasm] | several | - | - | -
Glucuronate transport in via proton symport atorvastatin-lactone-ether-glucuronide / G3, periplasmatic | atorvastatin-lactone-ether-glucuronide / G3 [periplasm] + proton [periplasm] → atorvastatin-lactone-ether-glucuronide / G3 [cytosol] + proton [cytosol] | several | - | - | -
beta-glucuronidase reaction product export atorvastatin-lactone, periplasmatic | atorvastatin-lactone [cytosol] → atorvastatin-lactone [periplasm] | several | - | - | -
atorvastatin-lactone diffusion extracellular to periplasm | atorvastatin-lactone [extracellular space] ⇌ atorvastatin-lactone [periplasm] | several | - | - | -
Bis-(P-Hydroxy-Phenyl)-Pyridyl-2-Methane Glucuronide diffusion extracellular to periplasm | Bis-(P-Hydroxy-Phenyl)-Pyridyl-2-Methane Glucuronide [extracellular space] ⇌ Bis-(P-Hydroxy-Phenyl)-Pyridyl-2-Methane Glucuronide [periplasm] | several | - | - | -
Glucuronate transport in via proton symport Bis-(P-Hydroxy-Phenyl)-Pyridyl-2-Methane Glucuronide, periplasmatic | Bis-(P-Hydroxy-Phenyl)-Pyridyl-2-Methane Glucuronide [periplasm] + proton [periplasm] → Bis-(P-Hydroxy-Phenyl)-Pyridyl-2-Methane Glucuronide [cytosol] + proton [cytosol] | several | - | - | -
beta-glucuronidase reaction product export (Bis-(P-Hydroxyphenyl)-Pyridyl-2-Methane, periplasmatic | (Bis-(P-Hydroxyphenyl)-Pyridyl-2-Methane [cytosol] → (Bis-(P-Hydroxyphenyl)-Pyridyl-2-Methane [periplasm] | several | - | - | -
(Bis-(P-Hydroxyphenyl)-Pyridyl-2-Methane diffusion extracellular to periplasm | (Bis-(P-Hydroxyphenyl)-Pyridyl-2-Methane [extracellular space] ⇌ (Bis-(P-Hydroxyphenyl)-Pyridyl-2-Methane [periplasm] | several | - | - | -
beta-glucuronidase reaction product export BILR 355, periplasmatic | BILR 355 [cytosol] → BILR 355 [periplasm] | several | - | - | -
BILR 355 diffusion extracellular to periplasm | BILR 355 [extracellular space] ⇌ BILR 355 [periplasm] | several | - | - | -
BILR M10 diffusion extracellular to periplasm | BILR M10 [extracellular space] ⇌ BILR M10 [periplasm] | several | - | - | -
Glucuronate transport in via proton symport BILR M10, periplasmatic | BILR M10 [periplasm] + proton [periplasm] → BILR M10 [cytosol] + proton [cytosol] | several | - | - | -
BILR M12 diffusion extracellular to periplasm | BILR M12 [extracellular space] ⇌ BILR M12 [periplasm] | several | - | - | -
Glucuronate transport in via proton symport BILR M12, periplasmatic | BILR M12 [periplasm] + proton [periplasm] → BILR M12 [cytosol] + proton [cytosol] | several | - | - | -
beta-glucuronidase reaction product export BILR M14, periplasmatic | BILR M14 [cytosol] → BILR M14 [periplasm] | several | - | - | -
BILR M14 diffusion extracellular to periplasm | BILR M14 [extracellular space] ⇌ BILR M14 [periplasm] | several | - | - | -
BILR M15 diffusion extracellular to periplasm | BILR M15 [extracellular space] ⇌ BILR M15 [periplasm] | several | - | - | -
Glucuronate transport in via proton symport BILR M15, periplasmatic | BILR M15 [periplasm] + proton [periplasm] → BILR M15 [cytosol] + proton [cytosol] | several | - | - | -
BILR M16 diffusion extracellular to periplasm | BILR M16 [extracellular space] ⇌ BILR M16 [periplasm] | several | - | - | -
Glucuronate transport in via proton symport BILR M16, periplasmatic | BILR M16 [periplasm] + proton [periplasm] → BILR M16 [cytosol] + proton [cytosol] | several | - | - | -
beta-glucuronidase reaction product export BILR M7, periplasmatic | BILR M7 [cytosol] → BILR M7 [periplasm] | several | - | - | -
BILR M7 diffusion extracellular to periplasm | BILR M7 [extracellular space] ⇌ BILR M7 [periplasm] | several | - | - | -
Bosentan Glucuronide diffusion extracellular to periplasm | Bosentan Glucuronide [extracellular space] ⇌ Bosentan Glucuronide [periplasm] | several | - | - | -
Glucuronate transport in via proton symport Bosentan Glucuronide, periplasmatic | Bosentan Glucuronide [periplasm] + proton [periplasm] → Bosentan Glucuronide [cytosol] + proton [cytosol] | several | - | - | -
beta-glucuronidase reaction product export Bosentan, periplasmatic | Bosentan [cytosol] → Bosentan [periplasm] | several | - | - | -
Bosentan diffusion extracellular to periplasm | Bosentan [extracellular space] ⇌ Bosentan [periplasm] | several | - | - | -
Biotin diffusion extracellular to periplasm | Biotin [extracellular space] ⇌ Biotin [periplasm] | several | - | - | -
Biotin uptake via permease (reversible), periplasmatic | Biotin [periplasm] ⇌ Biotin [cytosol] | several | - | - | -
butanesulfonate diffusion extracellular to periplasm | butanesulfonate [extracellular space] ⇌ butanesulfonate [periplasm] | several | - | - | -
butanesulfonate transport via ABC system, periplasmatic | ATP [cytosol] + butanesulfonate [periplasm] + Water [cytosol] → ADP [cytosol] + butanesulfonate [cytosol] + proton [cytosol] + hydrogenphosphate [cytosol] | several | - | - | -
Benzamide transport via proton symport, periplasm | Benzamide [periplasm] + proton [periplasm] ⇌ Benzamide [cytosol] + proton [cytosol] | several | - | - | -
Benzoic Acid Glucuronide diffusion extracellular to periplasm | Benzoic Acid Glucuronide [extracellular space] ⇌ Benzoic Acid Glucuronide [periplasm] | several | - | - | -
Glucuronate transport in via proton symport Benzoic Acid Glucuronide, periplasmatic | Benzoic Acid Glucuronide [periplasm] + proton [periplasm] → Benzoic Acid Glucuronide [cytosol] + proton [cytosol] | several | - | - | -
beta-glucuronidase reaction product export Benzoate, periplasmatic | benzoate [cytosol] → benzoate [periplasm] | several | - | - | -
benzoate diffusion extracellular to periplasm | benzoate [extracellular space] ⇌ benzoate [periplasm] | several | - | - | -
chenodeoxycholate diffusion extracellular to periplasm | chenodeoxycholate [extracellular space] ⇌ chenodeoxycholate [periplasm] | several | - | - | -
Bile acid transport, chenodeoxycholate, periplasmatic | chenodeoxycholate [periplasm] + proton [periplasm] ⇌ chenodeoxycholate [cytosol] + proton [cytosol] | several | - | - | -
calcium(2+) diffusion extracellular to periplasm | calcium(2+) [extracellular space] ⇌ calcium(2+) [periplasm] | several | 3.6.3.8 | - | -
Calcium transport via proton antiport, irreversible, periplasmatic | calcium(2+) [periplasm] + proton [cytosol] → calcium(2+) [cytosol] + proton [periplasm] | several | - | - | -
S-carboxy ibuprofen glucuronide diffusion extracellular to periplasm | S-carboxy ibuprofen glucuronide [extracellular space] ⇌ S-carboxy ibuprofen glucuronide [periplasm] | several | - | - | -
Glucuronate transport in via proton symport (in),S-carboxy ibuprofen glucuronide, periplasmatic | S-carboxy ibuprofen glucuronide [periplasm] + proton [periplasm] → S-carboxy ibuprofen glucuronide [cytosol] + proton [cytosol] | several | - | - | -
beta-glucuronidase reaction product export,S-carboxy ibuprofen, periplasmatic | S-carboxy ibuprofen [cytosol] → S-carboxy ibuprofen [periplasm] | several | - | - | -
S-carboxy ibuprofen diffusion extracellular to periplasm | S-carboxy ibuprofen [extracellular space] ⇌ S-carboxy ibuprofen [periplasm] | several | - | - | -
Cob(I)alamin diffusion extracellular to periplasm | Cob(I)alamin [extracellular space] ⇌ Cob(I)alamin [periplasm] | several | - | - | -
Cob(1)alamin transport via ABC system, periplasmatic | ATP [cytosol] + Cob(I)alamin [periplasm] + Water [cytosol] → ADP [cytosol] + Cob(I)alamin [cytosol] + proton [cytosol] + hydrogenphosphate [cytosol] | several | 3.6.3.33 | - | -
Cobalamin secretion, periplasmatic | Cob(I)alamin [cytosol] → Cob(I)alamin [periplasm] | several | - | - | -
Cob(II)alamin diffusion extracellular to periplasm | Cob(II)alamin [extracellular space] ⇌ Cob(II)alamin [periplasm] | several | - | - | -
Cob(II)alamin transport via ABC system, periplasmatic | ATP [cytosol] + Cob(II)alamin [periplasm] + Water [cytosol] → ADP [cytosol] + Cob(II)alamin [cytosol] + proton [cytosol] + hydrogenphosphate [cytosol] | several | - | - | -
Carbamazepine Glucuronide diffusion extracellular to periplasm | Carbamazepine Glucuronide [extracellular space] ⇌ Carbamazepine Glucuronide [periplasm] | several | - | - | -
Glucuronate transport in via proton symport Carbamazepine Glucuronide, periplasmatic | Carbamazepine Glucuronide [periplasm] + proton [periplasm] → Carbamazepine Glucuronide [cytosol] + proton [cytosol] | several | - | - | -
beta-glucuronidase reaction product export Carbamazepine, periplasmatic | Carbamazepine [cytosol] → Carbamazepine [periplasm] | several | - | - | -
Carbamazepine diffusion extracellular to periplasm | Carbamazepine [extracellular space] ⇌ Carbamazepine [periplasm] | several | - | - | -
cadmium transport out via ABC system, periplasmatic | ATP [cytosol] + Cadmium [cytosol] + Water [cytosol] → ADP [cytosol] + Cadmium [periplasm] + proton [cytosol] + hydrogenphosphate [cytosol] | several | - | - | -
Cadmium diffusion extracellular to periplasm | Cadmium [extracellular space] ⇌ Cadmium [periplasm] | several | - | - | -
CD6168 Glucuronide diffusion extracellular to periplasm | CD6168 Glucuronide [extracellular space] ⇌ CD6168 Glucuronide [periplasm] | several | - | - | -
Glucuronate transport in via proton symport CD6168 Glucuronide, periplasmatic | CD6168 Glucuronide [periplasm] + proton [periplasm] → CD6168 Glucuronide [cytosol] + proton [cytosol] | several | - | - | -
beta-glucuronidase reaction product export CD6168, periplasmatic | CD6168 [cytosol] → CD6168 [periplasm] | several | - | - | -
CD6168 diffusion extracellular to periplasm | CD6168 [extracellular space] ⇌ CD6168 [periplasm] | several | - | - | -
cellobiose diffusion extracellular to periplasm | cellobiose [extracellular space] ⇌ cellobiose [periplasm] | several | - | - | -
cellobiose transport via PEPPyr PTS, periplasmatic | cellobiose [periplasm] + Phosphoenolpyruvate [cytosol] → 6-Phospho-beta-D-glucosyl-(1,4)-D-glucose [cytosol] + Pyruvate [cytosol] | several | - | - | -
L-cysteinylglycine diffusion extracellular to periplasm | L-cysteinylglycine [extracellular space] ⇌ L-cysteinylglycine [periplasm] | several | - | - | -
L-cysteinylglycine transport via ABC system, periplasmatic | ATP [cytosol] + L-cysteinylglycine [periplasm] + Water [cytosol] → ADP [cytosol] + L-cysteinylglycine [cytosol] + proton [cytosol] + hydrogenphosphate [cytosol] | several | - | - | -
Chloramphenicol 3-Glucuronide diffusion extracellular to periplasm | Chloramphenicol 3-Glucuronide [extracellular space] ⇌ Chloramphenicol 3-Glucuronide [periplasm] | several | - | - | -
Glucuronate transport in via proton symport Chloramphenicol 3-Glucuronide, periplasmatic | Chloramphenicol 3-Glucuronide [periplasm] + proton [periplasm] → Chloramphenicol 3-Glucuronide [cytosol] + proton [cytosol] | several | - | - | -
beta-glucuronidase reaction product export Chloramphenicol, periplasmatic | Chloramphenicol [cytosol] → Chloramphenicol [periplasm] | several | - | - | -
Chloramphenicol diffusion extracellular to periplasm | Chloramphenicol [extracellular space] ⇌ Chloramphenicol [periplasm] | several | - | - | -
Cholate diffusion extracellular to periplasm | Cholate [extracellular space] ⇌ Cholate [periplasm] | several | - | - | -
Bile acid transport, cholate, periplasmatic | Cholate [periplasm] + proton [periplasm] ⇌ Cholate [cytosol] + proton [cytosol] | several | - | - | -
Choline diffusion extracellular to periplasm | Choline [extracellular space] ⇌ Choline [periplasm] | several | - | - | -
choline transport via proton symport, reversible, periplasmatic | Choline [periplasm] + proton [periplasm] ⇌ Choline [cytosol] + proton [cytosol] | several | - | - | -
Citrate diffusion extracellular to periplasm | Citrate [extracellular space] ⇌ Citrate [periplasm] | several | - | - | -
Citrate transport via succinate antiport, periplasmatic | Citrate [periplasm] + Succinate [cytosol] ⇌ Citrate [cytosol] + Succinate [periplasm] | several | - | - | -
succinate transport via proton symport (2 H), periplasmatic | 2 proton [periplasm] + Succinate [periplasm] → 2 proton [cytosol] + Succinate [cytosol] | several | - | - | -
Succinate transport via diffusion, periplasmatic | Succinate [cytosol] ⇌ Succinate [periplasm] | several | - | - | -
Succintate transport via proton symport (3 H), periplasmatic | 3 proton [periplasm] + Succinate [periplasm] → 3 proton [cytosol] + Succinate [cytosol] | several | - | - | -
Succinate diffusion extracellular to periplasm | Succinate [extracellular space] ⇌ Succinate [periplasm] | several | - | - | -
Carboxycelecoxib Glucuronide diffusion extracellular to periplasm | Carboxycelecoxib Glucuronide [extracellular space] ⇌ Carboxycelecoxib Glucuronide [periplasm] | several | - | - | -
Glucuronate transport in via proton symport Carboxycelecoxib Glucuronide, periplasmatic | Carboxycelecoxib Glucuronide [periplasm] + proton [periplasm] → Carboxycelecoxib Glucuronide [cytosol] + proton [cytosol] | several | - | - | -
beta-glucuronidase reaction product export Carboxycelecoxib, periplasmatic | Carboxycelecoxib [cytosol] → Carboxycelecoxib [periplasm] | several | - | - | -
Carboxycelecoxib diffusion extracellular to periplasm | Carboxycelecoxib [extracellular space] ⇌ Carboxycelecoxib [periplasm] | several | - | - | -
Celecoxib Glucuronide diffusion extracellular to periplasm | Celecoxib Glucuronide [extracellular space] ⇌ Celecoxib Glucuronide [periplasm] | several | - | - | -
Glucuronate transport in via proton symport Celecoxib Glucuronide, periplasmatic | Celecoxib Glucuronide [periplasm] + proton [periplasm] → Celecoxib Glucuronide [cytosol] + proton [cytosol] | several | - | - | -
beta-glucuronidase reaction product export Celecoxib, periplasmatic | Celecoxib [cytosol] → Celecoxib [periplasm] | several | - | - | -
Celecoxib diffusion extracellular to periplasm | Celecoxib [extracellular space] ⇌ Celecoxib [periplasm] | several | - | - | -
beta-glucuronidase reaction product export Clopidogrel Carboxylic Acid, periplasmatic | Clopidogrel Carboxylic Acid [cytosol] → Clopidogrel Carboxylic Acid [periplasm] | several | - | - | -
Clopidogrel Carboxylic Acid diffusion extracellular to periplasm | Clopidogrel Carboxylic Acid [extracellular space] ⇌ Clopidogrel Carboxylic Acid [periplasm] | several | - | - | -
Clopidogrel Acyl-Beta-D-Glucuronide diffusion extracellular to periplasm | Clopidogrel Acyl-Beta-D-Glucuronide [extracellular space] ⇌ Clopidogrel Acyl-Beta-D-Glucuronide [periplasm] | several | - | - | -
Glucuronate transport in via proton symport Clopidogrel Acyl-Beta-D-Glucuronide, periplasmatic | Clopidogrel Acyl-Beta-D-Glucuronide [periplasm] + proton [periplasm] → Clopidogrel Acyl-Beta-D-Glucuronide [cytosol] + proton [cytosol] | several | - | - | -
Chloride diffusion extracellular to periplasm | Chloride [extracellular space] ⇌ Chloride [periplasm] | several | - | - | -
Major Facilitator(MFS) TCDB:2.A.1.14.6, periplasmatic | Chloride [periplasm] ⇌ Chloride [cytosol] | several | - | - | -
carbon dioxide diffusion extracellular to periplasm | Carbon dioxide [extracellular space] ⇌ Carbon dioxide [periplasm] | several | - | - | -
CO2 Transporter via Diffusion, periplasmatic | Carbon dioxide [periplasm] ⇌ Carbon dioxide [cytosol] | several | - | - | -
Co2+ diffusion extracellular to periplasm | Co2+ [extracellular space] ⇌ Co2+ [periplasm] | several | - | - | -
cobalt transport in/out via permease (no H+), periplasmatic | Co2+ [cytosol] ⇌ Co2+ [periplasm] | several | - | - | -
L-Carnitine diffusion extracellular to periplasm | L-Carnitine [extracellular space] ⇌ L-Carnitine [periplasm] | several | - | - | -
Carnitine/butyrobetaine antiporter, periplasmatic | L-Carnitine [periplasm] + gamma-butyrobetaine [cytosol] ⇌ L-Carnitine [cytosol] + gamma-butyrobetaine [periplasm] | several | - | - | -
gamma-butyrobetaine diffusion extracellular to periplasm | gamma-butyrobetaine [extracellular space] ⇌ gamma-butyrobetaine [periplasm] | several | - | - | -
beta-glucuronidase reaction product export cerivastatin-M1, periplasmatic | cerivastatin-M1 [cytosol] → cerivastatin-M1 [periplasm] | several | - | - | -
cerivastatin-M1 diffusion extracellular to periplasm | cerivastatin-M1 [extracellular space] ⇌ cerivastatin-M1 [periplasm] | several | - | - | -
beta-glucuronidase reaction product export cerivastatin-M23, periplasmatic | cerivastatin-M23 [cytosol] → cerivastatin-M23 [periplasm] | several | - | - | -
cerivastatin-M23 diffusion extracellular to periplasm | cerivastatin-M23 [extracellular space] ⇌ cerivastatin-M23 [periplasm] | several | - | - | -
cytosine diffusion extracellular to periplasm | cytosine [extracellular space] ⇌ cytosine [periplasm] | several | - | - | -
cytosine transport in via proton symport, periplasmatic | cytosine [periplasm] + proton [periplasm] → cytosine [cytosol] + proton [cytosol] | several | - | - | -
crotonobetaine diffusion extracellular to periplasm | crotonobetaine [extracellular space] ⇌ crotonobetaine [periplasm] | several | - | - | -
Crotonobetaine transport, periplasmatic | crotonobetaine [cytosol] → crotonobetaine [periplasm] | several | - | - | -
Cu2+ diffusion extracellular to periplasm | Cu2+ [extracellular space] ⇌ Cu2+ [periplasm] | several | - | - | -
Copper transport via ABC system, periplasmatic | ATP [cytosol] + Cu2+ [periplasm] + Water [cytosol] → ADP [cytosol] + Cu2+ [cytosol] + proton [cytosol] + hydrogenphosphate [cytosol] | several | - | - | -
Copper export via ATPase, periplasmatic | ATP [cytosol] + Cu2+ [cytosol] + Water [cytosol] → ADP [cytosol] + Cu2+ [periplasm] + proton [cytosol] + hydrogenphosphate [cytosol] | several | - | - | -